Cobalamin transport and metabolism - Streptomyces sp. Mg1
KEGG pathway strm04980
Organism: Streptomyces sp. Mg1 (Prokaryotes > Bacteria > Actinomycetota > Streptomyces)
Derived from the reference map by orthology, which does not show that the pathway is active here.
Class: Organismal Systems > Digestive system

## Interactions and regulation (reference wiring, genes placed by orthology)
- M444_23585 [MMAB] activates Cob(II)alamin by binding.
- Cobamide coenzyme activates M444_26135 [MUT]/M444_26140 [MUT].
- Cobamide coenzyme binds M444_26130 [MMAA]/M444_23670 [MMAA].
- M444_26130 [MMAA]/M444_23670 [MMAA] binds M444_26135 [MUT]/M444_26140 [MUT].

## Genes
- M444_23585: Cob(I)yrinic acid a,c-diamide adenosyltransferase [K00798; EC 2.5.1.17]
- M444_26130: protein kinase [K07588; EC 3.6.5.-]
- M444_23670: transporter [K07588; EC 3.6.5.-]
- M444_26135: methylmalonyl-CoA mutase [K01847; EC 5.4.99.2]
- M444_26140: methylmalonyl-CoA mutase [K01847; EC 5.4.99.2]
- M444_08625: methionine synthase [K00548; EC 2.1.1.13]
- M444_36335: methionine synthase [K00548; EC 2.1.1.13]
